Pathway: Biosynthesis of nucleotide sugars - Enterococcus faecalis 62
KEGG pathway efl01250
Organism: Enterococcus faecalis 62 (Prokaryotes > Bacteria > Bacilli > Enterococcus)
Genes are placed on KEGG's reference pathway by orthology. The organism may not use every step.
Class: Pathway map

[UDP-MurNAc biosynthesis, Fru-6P => UDP-MurNAc (module M00995, complete in this genome)]
1) D-Fructose 6-phosphate => D-Glucosamine 6-phosphate. L-Glutamine + D-Fructose 6-phosphate <=> L-Glutamate + D-Glucosamine 6-phosphate (R00768, EC 2.6.1.16). Catalysed by glutamine---fructose-6-phosphate transaminase (isomerizing): glmS (EF62_2451).
2) D-Glucosamine 6-phosphate => alpha-D-Glucosamine 1-phosphate. alpha-D-Glucosamine 1-phosphate <=> D-Glucosamine 6-phosphate (R02060, EC 5.4.2.10). Catalysed by phosphoglucosamine mutase: glmM (EF62_2455).
3) alpha-D-Glucosamine 1-phosphate => N-Acetyl-alpha-D-glucosamine 1-phosphate. Acetyl-CoA + alpha-D-Glucosamine 1-phosphate <=> CoA + N-Acetyl-alpha-D-glucosamine 1-phosphate (R05332, EC 2.3.1.157). Catalysed by bifunctional UDP-N-acetylglucosamine pyrophosphorylase / glucosamine-1-phosphate N-acetyltransferase: glmU (EF62_0446).
4) N-Acetyl-alpha-D-glucosamine 1-phosphate => UDP-N-acetyl-alpha-D-glucosamine. UTP + N-Acetyl-alpha-D-glucosamine 1-phosphate <=> Diphosphate + UDP-N-acetyl-alpha-D-glucosamine (R00416, EC 2.7.7.23). Catalysed by bifunctional UDP-N-acetylglucosamine pyrophosphorylase / glucosamine-1-phosphate N-acetyltransferase: glmU.
5) UDP-N-acetyl-alpha-D-glucosamine => UDP-N-acetyl-3-(1-carboxyvinyl)-D-glucosamine. Phosphoenolpyruvate + UDP-N-acetyl-alpha-D-glucosamine <=> UDP-N-acetyl-3-(1-carboxyvinyl)-D-glucosamine + Orthophosphate (R00660, EC 2.5.1.7). Catalysed by UDP-N-acetylglucosamine 1-carboxyvinyltransferase: murA_1 (EF62_1619), murA_2 (EF62_2772).
6) UDP-N-acetyl-3-(1-carboxyvinyl)-D-glucosamine => UDP-N-acetylmuramate. UDP-N-acetylmuramate + NAD+ <=> UDP-N-acetyl-3-(1-carboxyvinyl)-D-glucosamine + NADH + H+ (R03191, EC 1.3.1.98). Catalysed by UDP-N-acetylmuramate dehydrogenase: murB (EF62_2887). Alternatively: UDP-N-acetylmuramate + NADP+ <=> UDP-N-acetyl-3-(1-carboxyvinyl)-D-glucosamine + NADPH + H+ (R03192, EC 1.3.1.98). Catalysed by UDP-N-acetylmuramate dehydrogenase: murB.

[dTDP-L-Rha biosynthesis, Glc-1P => dTDP-L-Rha (module M00793, complete in this genome)]
1) D-Glucose 1-phosphate => dTDP-glucose. dTTP + D-Glucose 1-phosphate <=> Diphosphate + dTDP-glucose (R02328, EC 2.7.7.24). Catalysed by glucose-1-phosphate thymidylyltransferase: epaE (EF62_2489).
2) dTDP-glucose => dTDP-4-oxo-6-deoxy-D-glucose. dTDP-glucose <=> dTDP-4-oxo-6-deoxy-D-glucose + H2O (R06513, EC 4.2.1.46). Catalysed by dTDP-glucose 4,6-dehydratase: epaG (EF62_2487).
3) dTDP-4-oxo-6-deoxy-D-glucose <=> dTDP-4-dehydro-beta-L-rhamnose (R06514, EC 5.1.3.13). Catalysed by dTDP-4-dehydrorhamnose 3,5-epimerase: epaF (EF62_2488).
4) dTDP-4-dehydro-beta-L-rhamnose => dTDP-L-rhamnose. dTDP-L-rhamnose + NADP+ <=> dTDP-4-dehydro-beta-L-rhamnose + NADPH + H+ (R02777, EC 1.1.1.133). Catalysed by dTDP-4-dehydrorhamnose reductase: epaH (EF62_2486).

[UDP-Glc biosynthesis, Glc => UDP-Glc (module M00549, complete in this genome)]
1) alpha-D-Glucose => alpha-D-Glucose 6-phosphate. ATP + alpha-D-Glucose <=> ADP + alpha-D-Glucose 6-phosphate (R01786, EC 2.7.1.2). Catalysed by glucokinase: EF62_2940.
2) alpha-D-Glucose 6-phosphate => D-Glucose 1-phosphate. D-Glucose 1-phosphate <=> alpha-D-Glucose 6-phosphate (R00959, EC 5.4.2.2). Catalysed by phosphoglucomutase: EF62_2643.
3) D-Glucose 1-phosphate => UDP-glucose. UTP + D-Glucose 1-phosphate <=> Diphosphate + UDP-glucose (R00289, EC 2.7.7.9). Catalysed by UTP--glucose-1-phosphate uridylyltransferase: galU (EF62_2121).

[UDP-Gal biosynthesis, Gal => UDP-Gal (module M00554, complete in this genome)]
1) alpha-D-Galactose => alpha-D-Galactose 1-phosphate. ATP + alpha-D-Galactose <=> ADP + alpha-D-Galactose 1-phosphate (R01092, EC 2.7.1.6). Catalysed by galactokinase: galK (EF62_1522).
2) alpha-D-Galactose 1-phosphate => UDP-alpha-D-galactose. UDP-glucose + alpha-D-Galactose 1-phosphate <=> D-Glucose 1-phosphate + UDP-alpha-D-galactose (R00955, EC 2.7.7.12). Catalysed by UDPglucose--hexose-1-phosphate uridylyltransferase: galT (EF62_1524), EF62_2934.

[Further reactions]
D-Fructose 6-phosphate <=> D-Mannose 6-phosphate. D-Mannose 6-phosphate <=> D-Fructose 6-phosphate (R00772, EC 5.3.1.8). Catalysed by mannose-6-phosphate isomerase: manA (EF62_2757).
UDP-N-acetyl-alpha-D-glucosamine <=> UDP-N-acetyl-D-mannosamine (R00420, EC 5.1.3.14). Catalysed by UDP-N-acetylglucosamine 2-epimerase (non-hydrolysing): EF62_0025.
UDP-glucose <=> UDP-alpha-D-galactose (R00291, EC 5.1.3.2). Catalysed by UDP-glucose 4-epimerase: EF62_1015, galE_1 (EF62_1523), EF62_2466, galE_2 (EF62_2935).
alpha-D-Glucose 6-phosphate <=> D-Fructose 6-phosphate (R13199, EC 5.3.1.9). Catalysed by glucose-6-phosphate isomerase: EF62_1867.
D-Fructose => D-Fructose 6-phosphate. ATP + D-Fructose <=> ADP + D-Fructose 6-phosphate (R00760, EC 2.7.1.4). Catalysed by fructokinase: EF62_1624.

[Modules complete in this genome]
UDP-Glc biosynthesis, Glc => UDP-Glc (M00549)
UDP-Gal biosynthesis, Gal => UDP-Gal (M00554)
dTDP-L-Rha biosynthesis, Glc-1P => dTDP-L-Rha (M00793)
UDP-GlcNAc biosynthesis, prokaryotes, Fru-6P => UDP-GlcNAc (M00909)
UDP-MurNAc biosynthesis, Fru-6P => UDP-MurNAc (M00995)
